EMBL GEMs Pseudoxanthomonas suwonensis J47: Nucleotide Salvage Pathway
Organism: Pseudoxanthomonas suwonensis J47
77 reactions and 50 genes.
The model file names no subsystems; reactions are grouped by the subsystem or pathway that their identifiers have in BiGG, VMH, KEGG or MetaCyc, so a group may be only a fragment of its pathway.

1. Adenylate kinase (ADK1), EC 2.7.4.3
   AMP + ATP <=> 2 ADP  (cytosol)
   Genes: WP_028918686.1

2. Adentylate kinase (GTP) (ADK3), EC 2.7.4.4
   AMP + GTP <=> ADP + GDP  (cytosol)
   Genes: WP_028918686.1

3. ADPribose diphosphatase (ADPRDP), EC 3.6.1.13
   ADPribose + H2O => AMP + 2 H+ + Alpha-D-Ribose 5-phosphate  (cytosol)
   Genes: WP_024869456.1 or WP_028919005.1 or WP_028919127.1

4. Adenine phosphoribosyltransferase (ADPT), EC 2.4.2.8
   Adenine + 5-Phospho-alpha-D-ribose 1-diphosphate => AMP + Diphosphate  (cytosol)
   Genes: WP_028920394.1

5. Ap4A synthetase (AP4AS), EC 2.7.7
   2 ATP + H+ => P1,P4-Bis(5'-adenosyl) tetraphosphate + Diphosphate  (cytosol)
   Genes: WP_028918835.1

6. Ap4A hydrolase (AP4AH), EC 3.6.1.41
   P1,P4-Bis(5'-adenosyl) tetraphosphate + H2O => 2 ADP + 2 H+  (cytosol)
   Genes: WP_028919189.1

7. ATP amine hydrolysis (spontaneous) (ATPHs), EC 3.5.4.18
   ATP + H+ + H2O => ITP + Ammonium  (cytosol)
   Genes: none (spontaneous)

8. Adentylate kinase (ITP) (ADK4)
   AMP + ITP <=> ADP + IDP  (cytosol)
   Genes: WP_028918686.1

9. Nucleoside-triphosphatase (ITP) (NTP10), EC 3.6.1.5
   H2O + ITP => H+ + IDP + Phosphate  (cytosol)
   Genes: WP_028919309.1

10. Nucleoside triphosphate pyrophosphorylase (itp) (NTPP9), EC 3.6.1.8
   H2O + ITP => H+ + IMP + Diphosphate  (cytosol)
   Genes: WP_028919206.1

11. 5'-nucleotidase (IMP) (NTD11), EC 3.1.3.5
   H2O + IMP => Inosine + Phosphate  (cytosol)
   Genes: WP_028919074.1

12. Insosine kinase (INSK), EC 2.7.1.73
   ATP + Inosine => ADP + H+ + IMP  (cytosol)

13. Cytosine deaminase (CSND), EC 3.5.4.1
   Cytosine + H+ + H2O => Ammonium + Uracil  (cytosol)
   Genes: WP_037061529.1 or WP_081720996.1

14. Deoxyuridine phosphorylase (DURIPP), EC 2.4.2.4
   Deoxyuridine + Phosphate <=> 2-Deoxy-D-ribose 1-phosphate + Uracil  (cytosol)

15. Purine-nucleoside phosphorylase (Deoxyinosine) (PUNP6), EC 2.4.2.4
   Deoxyinosine + Phosphate <=> 2-Deoxy-D-ribose 1-phosphate + Hypoxanthine  (cytosol)

16. Hypoxanthine phosphoribosyltransferase (Hypoxanthine) (HXPRT), EC 2.4.2.8
   Hypoxanthine + 5-Phospho-alpha-D-ribose 1-diphosphate => IMP + Diphosphate  (cytosol)
   Genes: WP_024868020.1

17. Uracil phosphoribosyltransferase (UPPRT), EC 2.4.2.9
   5-Phospho-alpha-D-ribose 1-diphosphate + Uracil => Diphosphate + UMP  (cytosol)
   Genes: WP_028918640.1

18. 5'-nucleotidase (UMP) (NTD2), EC 3.1.3.5
   H2O + UMP => Phosphate + Uridine  (cytosol)
   Genes: WP_028919074.1 or WP_051414630.1

19. UMP kinase (UMPK), EC 2.7.4.4
   ATP + UMP <=> ADP + UDP  (cytosol)
   Genes: WP_024869748.1 or WP_028919477.1

20. Cytidylate kinase (CMP) (CYTK1), EC 2.7.4.25
   ATP + CMP <=> ADP + CDP  (cytosol)
   Genes: WP_028919477.1

21. Nucleoside-diphosphate kinase (ATP:CDP) (NDPK3), EC 2.7.4.6
   ATP + CDP <=> ADP + CTP  (cytosol)
   Genes: WP_024867958.1

22. Nucleoside-triphosphatase (CTP) (NTP5), EC 3.6.1.5
   CTP + H2O => CDP + H+ + Phosphate  (cytosol)
   Genes: WP_028919309.1

23. Ribonucleoside-diphosphate reductase (CDP) (RNDR3), EC 1.17.4.1
   CDP + Reduced thioredoxin => DCDP + H2O + Oxidized thioredoxin  (cytosol)
   Genes: WP_024868518.1 or WP_037061463.1 or (WP_028919375.1 and WP_037060467.1)

24. Cytidylate kinase (dCMP) (CYTK2), EC 2.7.4.25
   ATP + DCMP <=> ADP + DCDP  (cytosol)
   Genes: WP_028919477.1

25. Nucleoside-diphosphate kinase (ATP:dCDP) (NDPK7), EC 2.7.4.6
   ATP + DCDP <=> ADP + DCTP  (cytosol)
   Genes: WP_024867958.1

26. DCTP deaminase (DCTPD), EC 3.5.4.13
   DCTP + H+ + H2O => DUTP + Ammonium  (cytosol)
   Genes: WP_024869618.1

27. DUTP diphosphatase (DUTPDP), EC 3.6.1.23
   DUTP + H2O => DUMP + H+ + Diphosphate  (cytosol)
   Genes: WP_028919562.1

28. 5'-nucleotidase (dUMP) (NTD1), EC 3.1.3.89
   DUMP + H2O => Deoxyuridine + Phosphate  (cytosol)
   Genes: WP_028919074.1 or WP_051414630.1

29. Deoxyuridine kinase (ATP:Deoxyuridine) (DURIK1), EC 2.7.1.21
   ATP + Deoxyuridine => ADP + DUMP + H+  (cytosol)
   Genes: WP_024869184.1

30. Thymidylate synthase (TMDS), EC 2.1.1.45
   DUMP + 5,10-Methylenetetrahydrofolate => 7,8-Dihydrofolate + DTMP  (cytosol)
   Genes: WP_028919191.1 or WP_028919383.1

31. DTMP kinase (DTMPK), EC 2.7.4.9
   ATP + DTMP <=> ADP + DTDP  (cytosol)
   Genes: WP_028920364.1

32. Nucleoside-diphosphate kinase (ATP:dTDP) (NDPK4), EC 2.7.4.6
   ATP + DTDP <=> ADP + DTTP  (cytosol)
   Genes: WP_024867958.1

33. Nucleoside triphosphate pyrophosphorylase (dttp) (NTPP7), EC 3.6.1.19
   DTTP + H2O => DTMP + H+ + Diphosphate  (cytosol)
   Genes: WP_028919126.1

34. 5'-nucleotidase (dTMP) (NTD5), EC 3.1.3.89
   DTMP + H2O => Phosphate + Thymidine  (cytosol)
   Genes: WP_028919074.1 or WP_051414630.1

35. Thymidine kinase (ATP:thymidine) (TMDK1), EC 2.7.1.21
   ATP + Thymidine => ADP + DTMP + H+  (cytosol)
   Genes: WP_024869184.1

36. Uridylate kinase (dUMP) (URIDK2r), EC 2.7.4.9
   ATP + DUMP <=> ADP + DUDP  (cytosol)
   Genes: WP_024869748.1

37. Nucleoside-diphosphate kinase (ATP:dUDP) (NDPK6), EC 2.7.4.6
   ATP + DUDP <=> ADP + DUTP  (cytosol)
   Genes: WP_024867958.1

38. Nucleoside triphosphate pyrophosphorylase (dctp) (NTPP3), EC 3.6.1.65
   DCTP + H2O => DCMP + H+ + Diphosphate  (cytosol)
   Genes: WP_028919126.1 or WP_051414378.1

39. 5'-nucleotidase (dCMP) (NTD3), EC 3.1.3.89
   DCMP + H2O => Deoxycytidine + Phosphate  (cytosol)
   Genes: WP_028919074.1

40. Deoxycytidine deaminase (DCYTD), EC 3.5.4.5
   Deoxycytidine + H+ + H2O => Deoxyuridine + Ammonium  (cytosol)

41. Nucleoside triphosphate pyrophosphorylase (ctp) (NTPP4), EC 3.6.1.8
   CTP + H2O => CMP + H+ + Diphosphate  (cytosol)
   Genes: WP_028919126.1 or WP_051414378.1

42. Ribonucleoside-triphosphate reductase (CTP) (flavodoxin) (RNTR3c)
   CTP + Flavodoxin (reduced) - obsolete => DCTP + H2O + Flavodoxin (oxidized) - obsolete  (cytosol)

43. Diguanylate cyclase (DGUNC)
   2 GTP => 2 Diphosphate + Cyclic diguanosine monophosphate  (cytosol)
   Genes: WP_024867784.1 or WP_028918646.1 or WP_028919519.1 or WP_028919811.1 or WP_028919973.1 or WP_028920306.1 or WP_028928082.1 or WP_037060860.1 or WP_037061345.1 or WP_037061584.1 or WP_051414407.1 or WP_051414560.1 or WP_051414653.1 or WP_081720886.1 or WP_081721039.1

44. GTP diphosphohydrolase (GTPH1), EC 3.6.1.5
   GTP + 2 H2O => GMP + 2 H+ + 2 Phosphate  (cytosol)
   Genes: WP_028920501.1

45. Guanylate kinase (GMP:ATP) (GK1), EC 2.7.4.8
   ATP + GMP <=> ADP + GDP  (cytosol)
   Genes: WP_028919203.1

46. 5'-nucleotidase (GMP) (NTD9), EC 3.1.3.5
   GMP + H2O => Guanosine + Phosphate  (cytosol)
   Genes: WP_028919074.1

47. Purine-nucleoside phosphorylase (Guanosine) (PUNP3), EC 2.4.2.15
   Guanosine + Phosphate <=> Guanine + Alpha-D-Ribose 1-phosphate  (cytosol)

48. Guanine phosphoribosyltransferase (GUAPRT), EC 2.4.2.8
   Guanine + 5-Phospho-alpha-D-ribose 1-diphosphate => GMP + Diphosphate  (cytosol)
   Genes: WP_024868020.1

49. GTP amine hydrolysis (spontaneous) (GTPHs)
   GTP + H+ + H2O => Ammonium + XTP  (cytosol)
   Genes: none (spontaneous)

50. Nucleoside triphosphate pyrophosphorylase (xtp) (NTPP11), EC 3.6.1.66
   H2O + XTP => H+ + Diphosphate + Xanthosine 5'-phosphate  (cytosol)
   Genes: WP_028919206.1

51. 5'-nucleotidase (XMP) (NTD10), EC 3.1.3.5
   H2O + Xanthosine 5'-phosphate => Phosphate + Xanthosine  (cytosol)
   Genes: WP_028919074.1

52. Linear diguanylate phosphodiesterase (LDGUNPD)
   H2O + 5-Phosphoguanylyl(3->5)guanosine => 2 GMP + H+  (cytosol)

53. Nucleoside-diphosphate kinase (ATP:GDP) (NDPK1), EC 2.7.4.6
   ATP + GDP <=> ADP + GTP  (cytosol)
   Genes: WP_024867958.1

54. Nucleoside-diphosphate kinase (ATP:UDP) (NDPK2), EC 2.7.4.6
   ATP + UDP <=> ADP + UTP  (cytosol)
   Genes: WP_024867958.1

55. Nucleoside triphosphate pyrophosphorylase (utp) (NTPP8), EC 3.6.1.8
   H2O + UTP => H+ + Diphosphate + UMP  (cytosol)
   Genes: WP_028919126.1

56. Nicotinate-nucleotide adenylyltransferase (NNATr), EC 2.7.7.18
   ATP + H+ + Nicotinate D-ribonucleotide <=> Deamino-NAD+ + Diphosphate  (cytosol)
   Genes: WP_028920795.1

57. 5'-nucleotidase (CMP) (NTD4), EC 3.1.3.91
   CMP + H2O => Cytidine + Phosphate  (cytosol)
   Genes: WP_028919074.1

58. 5'-nucleotidase (AMP) (NTD7), EC 3.1.3.5
   AMP + H2O => Adenosine + Phosphate  (cytosol)
   Genes: WP_028919074.1

59. Adenosine kinase (ADNK1), EC 2.7.1.74
   Adenosine + ATP => ADP + AMP + H+  (cytosol)
   Genes: WP_028918686.1 or WP_028920122.1

60. Nucleoside-triphosphatase (GTP) (NTP3), EC 3.6.5.6
   GTP + H2O => GDP + H+ + Phosphate  (cytosol)
   Genes: WP_028919309.1

61. Nucleoside triphosphate pyrophosphorylase (gtp) (NTPP2), EC 3.6.1.8
   GTP + H2O => GMP + H+ + Diphosphate  (cytosol)
   Genes: WP_028919126.1 or WP_051414378.1

62. Nucleoside triphosphate pyrophosphorylase (atp) (NTPP6), EC 3.6.1.8
   ATP + H2O => AMP + H+ + Diphosphate  (cytosol)
   Genes: WP_028919126.1

63. Ribonucleoside-diphosphate reductase (ADP) (RNDR1), EC 1.17.4.1
   ADP + Reduced thioredoxin => DADP + H2O + Oxidized thioredoxin  (cytosol)
   Genes: WP_024868518.1 or WP_037061463.1 or (WP_028919375.1 and WP_037060467.1)

64. Deoxyadenylate kinase (DADK), EC 2.7.4.3
   ATP + DAMP <=> ADP + DADP  (cytosol)
   Genes: WP_028918686.1 or WP_028928294.1

65. Nucleoside-diphosphate kinase (ATP:dADP) (NDPK8), EC 2.7.4.6
   ATP + DADP <=> ADP + DATP  (cytosol)
   Genes: WP_024867958.1

66. DATP amine hydrolysis (spontaneous) (DATPHs)
   DATP + H+ + H2O => DITP + Ammonium  (cytosol)
   Genes: none (spontaneous)

67. Nucleoside triphosphate pyrophosphorylase (ditp) (NTPP10), EC 3.6.1.66
   DITP + H2O => DIMP + H+ + Diphosphate  (cytosol)
   Genes: WP_028919206.1

68. 5'-nucleotidase (dIMP) (NTD12)
   DIMP + H2O => Deoxyinosine + Phosphate  (cytosol)
   Genes: WP_028919074.1

69. Nucleoside triphosphate pyrophosphorylase (datp) (NTPP5), EC 3.6.1.19
   DATP + H2O => DAMP + H+ + Diphosphate  (cytosol)
   Genes: WP_028919126.1

70. 5'-nucleotidase (dAMP) (NTD6), EC 3.1.3.89
   DAMP + H2O => Deoxyadenosine + Phosphate  (cytosol)
   Genes: WP_028919074.1

71. Ribonucleoside-diphosphate reductase (GDP) (RNDR2), EC 1.17.4.1
   GDP + Reduced thioredoxin => DGDP + H2O + Oxidized thioredoxin  (cytosol)
   Genes: WP_024868518.1 or WP_037061463.1 or (WP_028919375.1 and WP_037060467.1)

72. Deoxyguanylate kinase (dGMP:ATP) (DGK1), EC 2.7.4.8
   ATP + DGMP <=> ADP + DGDP  (cytosol)
   Genes: WP_028919203.1

73. Nucleoside-diphosphate kinase (ATP:dGDP) (NDPK5), EC 2.7.4.6
   ATP + DGDP <=> ADP + DGTP  (cytosol)
   Genes: WP_024867958.1

74. Nucleoside triphosphate pyrophosphorylase (dgtp) (NTPP1), EC 3.6.1.19
   DGTP + H2O => DGMP + H+ + Diphosphate  (cytosol)
   Genes: WP_028919126.1 or WP_051414378.1

75. 5'-nucleotidase (dGMP) (NTD8), EC 3.1.3.89
   DGMP + H2O => Deoxyguanosine + Phosphate  (cytosol)
   Genes: WP_028919074.1

76. Ribonucleoside-diphosphate reductase (UDP) (RNDR4), EC 1.17.4.1
   Reduced thioredoxin + UDP => DUDP + H2O + Oxidized thioredoxin  (cytosol)
   Genes: WP_024868518.1 or WP_037061463.1 or (WP_028919375.1 and WP_037060467.1)

77. Ribonucleoside-triphosphate reductase (ATP) (flavodoxin) (RNTR1c)
   ATP + Flavodoxin (reduced) - obsolete => DATP + H2O + Flavodoxin (oxidized) - obsolete  (cytosol)

Genes: WP_028918686.1, WP_028920122.1, WP_024869456.1, WP_028919005.1, WP_028919127.1, WP_028920394.1, WP_028919189.1, WP_028918835.1, WP_037061529.1, WP_081720996.1, WP_028919477.1, WP_028928294.1, WP_024869618.1, WP_028919203.1, WP_024867784.1, WP_028918646.1, WP_028919519.1, WP_028919811.1, WP_028919973.1, WP_028920306.1, WP_028928082.1, WP_037060860.1, WP_037061345.1, WP_037061584.1, WP_051414407.1, WP_051414560.1, WP_051414653.1, WP_081720886.1, WP_081721039.1, WP_028920364.1, WP_024869184.1, WP_028919562.1, WP_028920501.1, WP_024868020.1, WP_024867958.1, WP_028920795.1, WP_028919074.1, WP_051414630.1, WP_028919309.1, WP_028919126.1, WP_051414378.1, WP_028919206.1, WP_024868518.1, WP_037061463.1, WP_028919375.1, WP_037060467.1, WP_028919191.1, WP_028919383.1, WP_024869748.1, WP_028918640.1